Metabolic pathways - Aquila chrysaetos chrysaetos (golden eagle) (part 10 of 14)
KEGG pathway achc01100
Organism: Aquila chrysaetos chrysaetos (golden eagle) (Eukaryotes > Animals > Birds > Accipitriformes)
Genes are placed on KEGG's reference pathway by orthology. The organism may not use every step.

Further reactions
* 19-Hydroxytestosterone <=> Testosterone. Testosterone + [Reduced NADPH---hemoprotein reductase] + Oxygen <=> 19-Hydroxytestosterone + [Oxidized NADPH---hemoprotein reductase] + H2O (R02501, EC 1.14.14.14). Catalysed by aromatase: 115341655.
* Testosterone <=> Androstenediol. Testosterone + H+ + NADH <=> Androstenediol + NAD+ (R02499, EC 1.1.1.145, 5.3.3.1). Catalysed by 3beta-hydroxy-Delta5-steroid dehydrogenase / steroid Delta-isomerase: 115344139.
* Estriol <=> 16alpha-Hydroxyestrone. Estriol + NAD+ <=> 16alpha-Hydroxyestrone + NADH + H+ (R04681, EC 1.1.1.62). Catalysed by 17beta-estradiol 17-dehydrogenase: HSD17B1; 17beta-estradiol 17-dehydrogenase / very-long-chain 3-oxoacyl-CoA reductase: HSD17B12; 17beta-estradiol 17-dehydrogenase / 3alpha(17beta)-hydroxysteroid dehydrogenase (NAD+): HSD17B2; 17beta-estradiol 17-dehydrogenase / 3beta-hydroxysteroid 3-dehydrogenase: HSD17B7.
* Estriol <=> 16alpha-Hydroxyestrone. Estriol + NADP+ <=> 16alpha-Hydroxyestrone + NADPH + H+ (R04682, EC 1.1.1.62). Catalysed by 17beta-estradiol 17-dehydrogenase: HSD17B1; 17beta-estradiol 17-dehydrogenase / very-long-chain 3-oxoacyl-CoA reductase: HSD17B12; 17beta-estradiol 17-dehydrogenase / 3alpha(17beta)-hydroxysteroid dehydrogenase (NAD+): HSD17B2; 17beta-estradiol 17-dehydrogenase / 3beta-hydroxysteroid 3-dehydrogenase: HSD17B7.
* Estrone <=> Estradiol-17beta. Estradiol-17beta + NADP+ <=> Estrone + NADPH + H+ (R02353, EC 1.1.1.62). Catalysed by 17beta-estradiol 17-dehydrogenase: HSD17B1; 17beta-estradiol 17-dehydrogenase / very-long-chain 3-oxoacyl-CoA reductase: HSD17B12; 17beta-estradiol 17-dehydrogenase / 3alpha(17beta)-hydroxysteroid dehydrogenase (NAD+): HSD17B2; 17beta-estradiol 17-dehydrogenase / 3beta-hydroxysteroid 3-dehydrogenase: HSD17B7.
* Estrone <=> 16alpha-Hydroxyestrone. Estrone + H+ + Oxygen + NADPH <=> 16alpha-Hydroxyestrone + NADP+ + H2O (R02356, EC 1.14.14.1). Catalysed by cytochrome P450 family 3 subfamily A: 115335935, 115335988.
* Thymine <=> Thymidine. Thymidine + Orthophosphate <=> Thymine + 2-Deoxy-D-ribose 1-phosphate (R01570, EC 2.4.2.4). Catalysed by thymidine phosphorylase: TYMP (115342022).
* Thymidine <=> dTMP. ATP + Thymidine <=> ADP + dTMP (R01567, EC 2.7.1.21). Catalysed by thymidine kinase: TK1 (115342239), TK2 (115345784).
* dTMP <=> dTDP. dTDP + H2O <=> dTMP + Orthophosphate (R02092, EC 3.6.1.5). Catalysed by apyrase: 115335102, 115335138, ENTPD8, ENTPD3, ENTPD1.
* dTDP <=> dTTP. dTTP + H2O <=> dTDP + Orthophosphate (R02095, EC 3.6.1.5). Catalysed by apyrase: 115335102, 115335138, ENTPD8, ENTPD3, ENTPD1.
* dTTP <=> dTMP. dTTP + H2O <=> dTMP + Diphosphate (R11323, EC 3.6.1.9, 3.6.1.-). Catalysed by ectonucleotide pyrophosphatase/phosphodiesterase family member 1/3: 115344745, 115344872; putative bifunctional nucleoside triphosphate pyrophosphatase / methyltransferase: ASMTL.
* Thymidine <=> dTMP. dTMP + H2O <=> Thymidine + Orthophosphate (R01569, EC 3.1.3.5, 3.1.3.89). Catalysed by 5'-nucleotidase: NT5M, NT5C, NT5C2, 115349851, 115351084, NT5C1A, 115351637; 5'-deoxynucleotidase: HDDC2; 5'-nucleotidase: NT5E.
* iGb3-Cer + UDP-N-acetyl-D-galactosamine <=> iGb4-Cer. UDP-N-acetyl-D-galactosamine + iGb3-Cer <=> UDP + iGb4-Cer (R11321, EC 2.4.1.79). Catalysed by galactosylgalactosylglucosylceramide beta-D-acetylgalactosaminyltransferase: B3GALNT1.
* iGb4-Cer + UDP-N-acetyl-D-galactosamine <=> (Gal)2 (GalNAc)2 (Glc)1 (Cer)1. UDP-N-acetyl-D-galactosamine + iGb4-Cer <=> UDP + G02977 (R11322, EC 2.4.1.88). Catalysed by globoside alpha-N-acetylgalactosaminyltransferase: 115335226.
* Thomsen-Friedenreich antigen <=> Sialyl T antigen. CMP-N-acetylneuraminate + Thomsen-Friedenreich antigen <=> CMP + Sialyl T antigen (R05913, EC 2.4.3.4). Catalysed by beta-galactoside alpha-2,3-sialyltransferase (sialyltransferase 4A): ST3GAL1 (115340841); beta-galactoside alpha-2,3-sialyltransferase (sialyltransferase 4B): ST3GAL2 (115345482).
* Sialyl T antigen <=> (Gal)1 (GalNAc)1 (Neu5Ac)2 (Ser/Thr)1. CMP-N-acetylneuraminate + Sialyl T antigen <=> CMP + G00027 (R05914, EC 2.4.3.3, 2.4.3.7). Catalysed by N-acetylgalactosaminide alpha-2,6-sialyltransferase (sialyltransferase 7C): ST6GALNAC3 (115348888); N-acetylgalactosaminide alpha-2,6-sialyltransferase (sialyltransferase 7D): ST6GALNAC4 (115334781); alpha-N-acetylgalactosaminide alpha-2,6-sialyltransferase (sialyltransferase 7A): ST6GALNAC1 (115342282); alpha-N-acetylgalactosaminide alpha-2,6-sialyltransferase (sialyltransferase 7B): ST6GALNAC2 (115341193).
* (GalNAc)1 (GlcNAc)1 (Ser/Thr)1 <=> (Gal)1 (GalNAc)1 (GlcNAc)1 (Ser/Thr)1. UDP-D-galactose + G00031 <=> UDP + G00032 (R07628, EC 2.4.1.-). Catalysed by beta-1,4-galactosyltransferase 5: B4GALT5.
* Biotin <=> Biotinyl-5'-AMP. ATP + Biotin <=> Diphosphate + Biotinyl-5'-AMP (R01074, EC 6.3.4.10, 6.3.4.11, 6.3.4.15, 6.3.4.9). Catalysed by biotin---protein ligase: HLCS (115343774).
* Biotinyl-5'-AMP <=> Holo-[carboxylase]. Biotinyl-5'-AMP + Apo-[carboxylase] <=> AMP + Holo-[carboxylase] (R05145, EC 6.3.4.10, 6.3.4.11, 6.3.4.15, 6.3.4.9). Catalysed by biotin---protein ligase: HLCS.
* HCO3- <=> CO2. HCO3- + H+ <=> CO2 + H2O (R10092, EC 4.2.1.1). Catalysed by carbonic anhydrase: CA9 (115337055), 115340095, 115340096, CA13 (115340097), CA8 (115340591), CA12 (115341350), CA6 (115342947), CA5A (115345363), CA14 (115346433), CA7 (115346557), 115346613; carbonic anhydrase 2: 115340683; carbonic anhydrase 4: CA4 (115347496).
* Starch <=> alpha-D-Glucose. Starch + H2O <=> D-Glucose + Starch (R01790, EC 3.2.1.3). Catalysed by maltase-glucoamylase: SI, 115350190.
* Starch <=> Dextrin. Starch <=> Dextrin + Maltose (R02112, EC 3.2.1.1). Catalysed by alpha-amylase: 115348708.
* Maltodextrin <=> Maltose. Maltodextrin + H2O <=> Maltose (R11262, EC 3.2.1.1). Catalysed by alpha-amylase: 115348708.
* Maltose <=> D-Glucose. Maltose + H2O <=> 2 D-Glucose (R00028, EC 3.2.1.20). Catalysed by alpha-glucosidase: 115342322; maltase-glucoamylase: SI, 115350190; lysosomal alpha-glucosidase: 115335647, GAA; neutral alpha-glucosidase C: GANC.
* S-Adenosyl-L-homocysteine <=> S-Adenosyl-L-methionine. S-Adenosyl-L-methionine + Glycine <=> S-Adenosyl-L-homocysteine + Sarcosine (R00367, EC 2.1.1.20). Catalysed by glycine N-methyltransferase: GNMT (115349946).
* 6-Pyruvoyltetrahydropterin <=> 6-Lactoyl-5,6,7,8-tetrahydropterin. 6-Lactoyl-5,6,7,8-tetrahydropterin + NADP+ <=> 6-Pyruvoyltetrahydropterin + NADPH + H+ (R04285, EC 1.1.1.184, 1.1.1.21). Catalysed by aldehyde reductase: 115352325, 115352326, 115352327, 115352329; carbonyl reductase 1: 115343662.
* 6-Lactoyl-5,6,7,8-tetrahydropterin <=> Tetrahydrobiopterin. Tetrahydrobiopterin + NADP+ <=> 6-Lactoyl-5,6,7,8-tetrahydropterin + NADPH + H+ (R01813, EC 1.1.1.153). Catalysed by sepiapterin reductase: SPR.
* Tetrahydrobiopterin <=> Dihydrobiopterin. Dihydrobiopterin + NADH + H+ <=> Tetrahydrobiopterin + NAD+ (R01793, EC 1.5.1.34). Catalysed by dihydropteridine reductase: QDPR (115346342).
* 7,8-Dihydrobiopterin <=> Sepiapterin. 7,8-Dihydrobiopterin + NADP+ <=> Sepiapterin + NADPH + H+ (R02975, EC 1.1.1.153, 1.1.1.184). Catalysed by sepiapterin reductase: SPR; carbonyl reductase 1: 115343662.
* Tetrahydrobiopterin <=> Dihydrobiopterin. Dihydrobiopterin + NADPH + H+ <=> Tetrahydrobiopterin + NADP+ (R01794, EC 1.5.1.34). Catalysed by dihydropteridine reductase: QDPR.
* Tetrahydrobiopterin <=> 4a-Hydroxytetrahydrobiopterin. L-Phenylalanine + Tetrahydrobiopterin + Oxygen <=> L-Tyrosine + 4a-Hydroxytetrahydrobiopterin (R07211, EC 1.14.16.1). Catalysed by phenylalanine-4-hydroxylase: PAH.
* 4a-Hydroxytetrahydrobiopterin <=> Dihydrobiopterin. 4a-Hydroxytetrahydrobiopterin <=> Dihydrobiopterin + H2O (R04734, EC 4.2.1.96). Catalysed by 4a-hydroxytetrahydrobiopterin dehydratase: PCBD2 (115333978), PCBD1 (115348225).
* Tetrahydrobiopterin <=> 4a-Hydroxytetrahydrobiopterin. L-Tyrosine + Tetrahydrobiopterin + Oxygen <=> 3,4-Dihydroxy-L-phenylalanine + 4a-Hydroxytetrahydrobiopterin (R07212, EC 1.14.16.2). Catalysed by tyrosine 3-monooxygenase: TH, 115352761.
* Tetrahydrobiopterin <=> 4a-Hydroxytetrahydrobiopterin. L-Tryptophan + Tetrahydrobiopterin + Oxygen <=> 5-Hydroxy-L-tryptophan + 4a-Hydroxytetrahydrobiopterin (R07213, EC 1.14.16.4). Catalysed by tryptophan 5-monooxygenase: TPH2, TPH1.
* Tetrahydrobiopterin <=> 6-(1'-Hydroxy-2'-oxopropyl)-tetrahydropterin. Tetrahydrobiopterin + NADP+ <=> 6-(1'-Hydroxy-2'-oxopropyl)-tetrahydropterin + NADPH + H+ (R11764, EC 1.1.1.21). Catalysed by aldehyde reductase: 115352325, 115352326, 115352327, 115352329.
* 6-(1'-Hydroxy-2'-oxopropyl)-tetrahydropterin <=> 6-Pyruvoyltetrahydropterin. 6-(1'-Hydroxy-2'-oxopropyl)-tetrahydropterin + NADP+ <=> 6-Pyruvoyltetrahydropterin + NADPH + H+ (R11763, EC 1.1.1.153). Catalysed by sepiapterin reductase: SPR.
* Tetrahydrobiopterin <=> 7,8-Dihydrobiopterin. Tetrahydrobiopterin + NADP+ <=> 7,8-Dihydrobiopterin + NADPH + H+ (R11765, EC 1.5.1.3). Catalysed by dihydrofolate reductase: DHFR.
* Naringenin <=> Naringenin 7-O-beta-D-glucoside. Naringenin 7-O-beta-D-glucoside + H2O <=> Naringenin + beta-D-Glucose (R13081, EC 3.2.1.21). Catalysed by beta-glucosidase: 115351699.
* N-Acetylneuraminate <=> N-Acetyl-D-mannosamine. N-Acetylneuraminate <=> N-Acetyl-D-mannosamine + Pyruvate (R01811, EC 4.1.3.3). Catalysed by N-acetylneuraminate lyase: NPL (115349468).
* Tyramine <=> 4-Hydroxyphenylacetaldehyde. Tyramine + H2O + Oxygen <=> 4-Hydroxyphenylacetaldehyde + Ammonia + Hydrogen peroxide (R02382, EC 1.4.3.21, 1.4.3.4). Catalysed by monoamine oxidase: 115343904, 115343933; primary-amine oxidase: 115344291, 115344292, 115344293.
* Very-long-chain acyl-CoA <=> Very-long-chain trans-2,3-dehydroacyl-CoA. Very-long-chain acyl-CoA + NADP+ <=> Very-long-chain trans-2,3-dehydroacyl-CoA + NADPH + H+ (R10828, EC 1.3.1.93). Catalysed by very-long-chain enoyl-CoA reductase: 115348278, 115348983.
* 1,3-Diaminopropane <=> 3-Aminopropanal. 1,3-Diaminopropane + Oxygen + H2O <=> 3-Aminopropanal + Ammonia + Hydrogen peroxide (R03139, EC 1.4.3.21). Catalysed by primary-amine oxidase: 115344291, 115344292, 115344293.
* (S)-4-Hydroxymandelonitrile <=> Dhurrin. Dhurrin + H2O <=> (S)-4-Hydroxymandelonitrile + beta-D-Glucose (R10035, EC 3.2.1.21). Catalysed by beta-glucosidase: 115351699.
* Sphinganine <=> Sphinganine 1-phosphate. ATP + Sphinganine <=> ADP + Sphinganine 1-phosphate (R02976, EC 2.7.1.91). Catalysed by sphingosine kinase: SPHK1.
* Sphinganine 1-phosphate <=> Ethanolamine phosphate. Sphinganine 1-phosphate <=> Ethanolamine phosphate + Hexadecanal (R02464, EC 4.1.2.27). Catalysed by sphinganine-1-phosphate aldolase: SGPL1.
* Ethanolamine phosphate <=> Acetaldehyde. Ethanolamine phosphate + H2O <=> Acetaldehyde + Ammonia + Orthophosphate (R00748, EC 4.2.3.2). Catalysed by ethanolamine-phosphate phospho-lyase: ETNPPL (115347653).
* Sphinganine <=> Dihydroceramide. Dihydroceramide + H2O <=> Fatty acid + Sphinganine (R06518, EC 3.5.1.23). Catalysed by dihydroceramidase: ACER3 (115353419); acid ceramidase: ASAH1; neutral ceramidase: 115348229.
* Sphinganine <=> Sphinganine 1-phosphate. Sphinganine 1-phosphate + H2O <=> Sphinganine + Orthophosphate (R06520, EC 3.1.3.4). Catalysed by phospholipid phosphatase: PLPP1, PLPP3, PLPP2; sphingosine-1-phosphate phosphatase 1: SGPP1 (115336220); sphingosine-1-phosphate phosphotase 2: SGPP2 (115347624).
* Phytosphingosine <=> Phytoceramide. Phytoceramide + H2O <=> Fatty acid + Phytosphingosine (R06528, EC 3.5.1.23). Catalysed by acid ceramidase: ASAH1; neutral ceramidase: 115348229.
* N-Acylsphingosine <=> Ceramide 1-phosphate. ATP + N-Acylsphingosine <=> ADP + Ceramide 1-phosphate (R01495, EC 2.7.1.138). Catalysed by ceramide kinase: CERK (115341323).
* N-Acylsphingosine <=> Sphingosine. Acyl-CoA + Sphingosine <=> CoA + N-Acylsphingosine (R01496, EC 2.3.1.291, 2.3.1.297, 2.3.1.298, 2.3.1.299). Catalysed by sphingoid base N-stearoyltransferase: CERS1; sphingoid base N-palmitoyltransferase: CERS6, CERS5; very-long-chain ceramide synthase: CERS2, 115349332; very-long-chain ceramide synthase / ultra-long-chain ceramide synthase: CERS3.
* Sphingosine <=> Psychosine. UDP-alpha-D-galactose + Sphingosine <=> UDP + Psychosine (R01928, EC 2.4.1.47). Catalysed by ceramide galactosyltransferase: UGT8, 115348607.
* Sphingosine <=> Sphingosine 1-phosphate. Sphingosine 1-phosphate + H2O <=> Sphingosine + Orthophosphate (R06521, EC 3.1.3.4). Catalysed by phospholipid phosphatase: PLPP1, PLPP3, PLPP2; sphingosine-1-phosphate phosphatase 1: SGPP1; sphingosine-1-phosphate phosphotase 2: SGPP2.
* Sphingosine <=> Psychosine. Psychosine + H2O <=> D-Galactose + Sphingosine (R13179, EC 3.2.1.46). Catalysed by galactosylceramidase: GALC (115333758).
* N-Acylsphingosine <=> Glucosylceramide. Glucosylceramide + H2O <=> D-Glucose + N-Acylsphingosine (R01498, EC 3.2.1.45). Catalysed by glucosylceramidase: 115346293, 115346296; non-lysosomal glucosylceramidase: GBA2 (115337085).
* N-Acylsphingosine <=> Sphingomyelin. Sphingomyelin + H2O <=> N-Acylsphingosine + Choline phosphate (R02541, EC 3.1.4.12). Catalysed by sphingomyelin phosphodiesterase: SMPD1 (115353280); sphingomyelin phosphodiesterase 2: SMPD2 (115334819); sphingomyelin phosphodiesterase 3: 115340391, SMPD3 (115346270); sphingomyelin phosphodiesterase 4: SMPD4 (115346031); ectonucleotide pyrophosphatase/phosphodiesterase family member 7: ENPP7 (115341310).
* N-Acylsphingosine <=> Galactosylceramide. Galactosylceramide + H2O <=> D-Galactose + N-Acylsphingosine (R03617, EC 3.2.1.46). Catalysed by galactosylceramidase: GALC.
* Galactosylceramide <=> GM4. Galactosylceramide + N-Acetylneuraminate <=> GM4 + H2O (R04018, EC 3.2.1.18). Catalysed by sialidase-2/3/4: NEU4 (115347015), NEU2 (115347265), NEU3 (115353519).
* Galactosylceramide <=> Sulfatide. Sulfatide + H2O <=> Galactosylceramide + Sulfate (R04856, EC 3.1.6.8). Catalysed by arylsulfatase A: ARSA (115341356).
* N-Acylsphingosine <=> Ceramide 1-phosphate. Ceramide 1-phosphate + H2O <=> N-Acylsphingosine + Orthophosphate (R06522, EC 3.1.3.4). Catalysed by phospholipid phosphatase: PLPP1, PLPP3, PLPP2; sphingosine-1-phosphate phosphatase 1: SGPP1; sphingosine-1-phosphate phosphotase 2: SGPP2.
* N-Acylsphingosine <=> Sphingomyelin. N-Acylsphingosine + Phosphatidylcholine <=> Sphingomyelin + 1,2-Diacyl-sn-glycerol (R08969, EC 2.7.8.27). Catalysed by sphingomyelin synthase / ceramide phosphoethanolamine synthase / phosphatidylethanolamine phospholipase C: SGMS2 (115340651), SGMS1 (115348159).
* S-(Hydroxymethyl)glutathione <=> S-Formylglutathione. S-(Hydroxymethyl)glutathione + NAD+ <=> S-Formylglutathione + NADH + H+ (R06983, EC 1.1.1.284). Catalysed by S-(hydroxymethyl)glutathione dehydrogenase / alcohol dehydrogenase: 115340783.
* S-Formylglutathione <=> Formate. S-Formylglutathione + H2O <=> Formate + Glutathione (R00527, EC 3.1.2.12). Catalysed by S-formylglutathione hydrolase: ESD (115350556).
* (GlcNAc)2 (Man)5 (Asn)1 <=> (GlcNAc)3 (Man)5 (Asn)1. UDP-N-acetyl-D-glucosamine + G00012 <=> UDP + G00013 (R05983, EC 2.4.1.101). Catalysed by alpha-1,3-mannosyl-glycoprotein beta-1,2-N-acetylglucosaminyltransferase: MGAT1 (115337871).
* (GalNAc)2 (GlcA)1 (S)2 <=> DWA-2. G12336 + H2O <=> DWA-2 + N-Acetylgalactosamine 4-sulfate (R07825, EC 3.2.1.35). Catalysed by hyaluronoglucosaminidase: HYAL1, HYAL2, SPAM1, 115341420, HYAL4, 115353738.
* Molybdoenzyme molybdenum cofactor <=> Thio-molybdenum cofactor. Molybdoenzyme molybdenum cofactor + L-Cysteine + Reduced acceptor + H+ <=> Thio-molybdenum cofactor + L-Alanine + H2O + Acceptor (R11583, EC 2.8.1.9). Catalysed by molybdenum cofactor sulfurtransferase: MOCOS (115340523).
* Dopamine <=> 3,4-Dihydroxyphenylacetaldehyde. Dopamine + H2O + Oxygen <=> 3,4-Dihydroxyphenylacetaldehyde + Ammonia + Hydrogen peroxide (R04300, EC 1.4.3.21, 1.4.3.4). Catalysed by monoamine oxidase: 115343904, 115343933; primary-amine oxidase: 115344291, 115344292, 115344293.
* Dopamine <=> 3-Methoxytyramine. S-Adenosyl-L-methionine + Dopamine <=> S-Adenosyl-L-homocysteine + 3-Methoxytyramine (R04301, EC 2.1.1.6). Catalysed by catechol O-methyltransferase: COMT (115345443), TOMT (115353524).
* 3-Methoxytyramine <=> 3-Methoxy-4-hydroxyphenylacetaldehyde. 3-Methoxytyramine + H2O + Oxygen <=> 3-Methoxy-4-hydroxyphenylacetaldehyde + Hydrogen peroxide + Ammonia (R04890, EC 1.4.3.4). Catalysed by monoamine oxidase: 115343904, 115343933.
* 3-Methoxy-4-hydroxyphenylacetaldehyde <=> Homovanillate. 3-Methoxy-4-hydroxyphenylacetaldehyde + NAD+ + H2O <=> Homovanillate + NADH + H+ (R04888, EC 1.2.1.5). Catalysed by aldehyde dehydrogenase (NAD(P)+): 115338452, 115351572, 115351573.
* Homovanillate <=> 3,4-Dihydroxyphenylacetate. S-Adenosyl-L-methionine + 3,4-Dihydroxyphenylacetate <=> S-Adenosyl-L-homocysteine + Homovanillate (R03304, EC 2.1.1.6). Catalysed by catechol O-methyltransferase: COMT, TOMT.
* 3-Methoxy-4-hydroxyphenylacetaldehyde <=> Homovanillate. 3-Methoxy-4-hydroxyphenylacetaldehyde + NADP+ + H2O <=> Homovanillate + NADPH + H+ (R04889, EC 1.2.1.5). Catalysed by aldehyde dehydrogenase (NAD(P)+): 115338452, 115351572, 115351573.
* gamma-L-Glutamyl-L-cysteine <=> 5-Oxoproline + L-Cysteine (R02743, EC 4.3.2.9). Catalysed by gamma-glutamylcyclotransferase: GGCT (115339007).
* 5-Oxoproline <=> L-Glutamate. ATP + 5-Oxoproline + 2 H2O <=> ADP + Orthophosphate + L-Glutamate (R00251, EC 3.5.2.9). Catalysed by 5-oxoprolinase (ATP-hydrolysing): OPLAH (115340165).
* Propanoate <=> Propanoyl-CoA. ATP + Propanoate + CoA <=> AMP + Diphosphate + Propanoyl-CoA (R00925, EC 6.2.1.1, 6.2.1.17). Catalysed by acetyl-CoA synthetase: ACSS2, 115348652, ACSS1; propionyl-CoA synthetase: ACSS3 (115336284).
* D-Tagatose 6-phosphate <=> D-Tagatose 1,6-bisphosphate. D-Tagatose 6-phosphate + ATP <=> D-Tagatose 1,6-bisphosphate + ADP (R03236, EC 2.7.1.11). Catalysed by 6-phosphofructokinase 1: PFKP, PFKL, PFKM.
* D-Tagatose 6-phosphate <=> D-Tagatose 1,6-bisphosphate. CTP + D-Tagatose 6-phosphate <=> CDP + D-Tagatose 1,6-bisphosphate (R03237, EC 2.7.1.11). Catalysed by 6-phosphofructokinase 1: PFKP, PFKL, PFKM.
* D-Tagatose 6-phosphate <=> D-Tagatose 1,6-bisphosphate. UTP + D-Tagatose 6-phosphate <=> UDP + D-Tagatose 1,6-bisphosphate (R03238, EC 2.7.1.11). Catalysed by 6-phosphofructokinase 1: PFKP, PFKL, PFKM.
* D-Tagatose 6-phosphate <=> D-Tagatose 1,6-bisphosphate. ITP + D-Tagatose 6-phosphate <=> IDP + D-Tagatose 1,6-bisphosphate (R03239, EC 2.7.1.11). Catalysed by 6-phosphofructokinase 1: PFKP, PFKL, PFKM.
* D-myo-Inositol 1,4,5-trisphosphate <=> 1D-myo-Inositol 1,4-bisphosphate. D-myo-Inositol 1,4,5-trisphosphate + H2O <=> 1D-myo-Inositol 1,4-bisphosphate + Orthophosphate (R03394, EC 3.1.3.56). Catalysed by inositol polyphosphate 5-phosphatase INPP5A: INPP5A; inositol polyphosphate 5-phosphatase INPP5J/K: INPP5J, INPP5K.
* 1D-myo-Inositol 1,4-bisphosphate <=> myo-Inositol 4-phosphate. 1D-myo-Inositol 1,4-bisphosphate + H2O <=> myo-Inositol 4-phosphate + Orthophosphate (R03393, EC 3.1.3.57). Catalysed by inositol polyphosphate 1-phosphatase: INPP1.
* myo-Inositol 4-phosphate <=> myo-Inositol. myo-Inositol 4-phosphate + H2O <=> myo-Inositol + Orthophosphate (R01186, EC 3.1.3.25). Catalysed by myo-inositol-1(or 4)-monophosphatase: IMPA1, IMPA2.
* D-myo-Inositol 1,4,5-trisphosphate <=> 1D-myo-Inositol 1,3,4,5-tetrakisphosphate. 1D-myo-Inositol 1,3,4,5-tetrakisphosphate + H2O <=> D-myo-Inositol 1,4,5-trisphosphate + Orthophosphate (R03434, EC 3.1.3.62). Catalysed by multiple inositol-polyphosphate phosphatase / 2,3-bisphosphoglycerate 3-phosphatase: MINPP1.
* 1D-myo-Inositol 1,3,4,5-tetrakisphosphate <=> 1D-myo-Inositol 1,3,4-trisphosphate. ATP + 1D-myo-Inositol 1,3,4-trisphosphate <=> ADP + 1D-myo-Inositol 1,3,4,5-tetrakisphosphate (R03428, EC 2.7.1.159). Catalysed by inositol-1,3,4-trisphosphate 5/6-kinase / inositol-tetrakisphosphate 1-kinase: ITPK1.
* D-myo-Inositol 1,4,5-trisphosphate <=> 1D-myo-Inositol 1,4,5,6-tetrakisphosphate. ATP + D-myo-Inositol 1,4,5-trisphosphate <=> ADP + 1D-myo-Inositol 1,4,5,6-tetrakisphosphate (R05800, EC 2.7.1.151). Catalysed by inositol-polyphosphate multikinase: IPMK.
* 1D-myo-Inositol 1,4,5,6-tetrakisphosphate <=> 1D-myo-Inositol 1,3,4,5,6-pentakisphosphate. ATP + 1D-myo-Inositol 1,4,5,6-tetrakisphosphate <=> ADP + 1D-myo-Inositol 1,3,4,5,6-pentakisphosphate (R05801, EC 2.7.1.151). Catalysed by inositol-polyphosphate multikinase: IPMK.
* Putrescine <=> 4-Aminobutyraldehyde. Putrescine + Oxygen + H2O <=> 4-Aminobutyraldehyde + Ammonia + Hydrogen peroxide (R01151, EC 1.4.3.22). Catalysed by diamine oxidase: AOC1.
* 4-Aminobutyraldehyde <=> 4-Aminobutanoate. 4-Aminobutyraldehyde + NADP+ + H2O <=> 4-Aminobutanoate + NADPH + H+ (R01986, EC 1.2.1.3). Catalysed by aldehyde dehydrogenase (NAD+): ALDH2, ALDH3A2, 115347573; aldehyde dehydrogenase family 9 member A1: ALDH9A1; aldehyde dehydrogenase family 7 member A1: ALDH7A1.
* 4-Aminobutyraldehyde <=> 4-Aminobutanoate. 4-Aminobutyraldehyde + NAD+ + H2O <=> 4-Aminobutanoate + NADH + H+ (R02549, EC 1.2.1.3). Catalysed by aldehyde dehydrogenase (NAD+): ALDH2, ALDH3A2, 115347573; aldehyde dehydrogenase family 9 member A1: ALDH9A1; aldehyde dehydrogenase family 7 member A1: ALDH7A1.
* N-Methylputrescine <=> 1-Methylpyrrolinium. N-Methylputrescine + Oxygen + H+ <=> 1-Methylpyrrolinium + Hydrogen peroxide + Ammonia (R04027, EC 1.4.3.21). Catalysed by primary-amine oxidase: 115344291, 115344292, 115344293.
* Putrescine <=> N-Acetylputrescine. Acetyl-CoA + Putrescine <=> CoA + N-Acetylputrescine (R01154, EC 2.3.1.57). Catalysed by diamine N-acetyltransferase: SAT1 (115343805).
* Spermidine <=> Spermine. S-Adenosylmethioninamine + Spermidine <=> 5'-Methylthioadenosine + Spermine (R02869, EC 2.5.1.22). Catalysed by spermine synthase: SMS (115343741).
* 5-Hydroxy-N-formylkynurenine <=> 5-Hydroxykynurenine. 5-Hydroxy-N-formylkynurenine + H2O <=> 5-Hydroxykynurenine + Formate (R04911, EC 3.5.1.9). Catalysed by arylformamidase: AFMID.
* L-Noradrenaline <=> 3,4-Dihydroxymandelaldehyde. L-Noradrenaline + H2O + Oxygen <=> 3,4-Dihydroxymandelaldehyde + Ammonia + Hydrogen peroxide (R02532, EC 1.4.3.4). Catalysed by monoamine oxidase: 115343904, 115343933.
* 3,4-Dihydroxymandelaldehyde <=> L-Adrenaline. L-Adrenaline + H2O + Oxygen <=> 3,4-Dihydroxymandelaldehyde + Methylamine + Hydrogen peroxide (R02919, EC 1.4.3.4). Catalysed by monoamine oxidase: 115343904, 115343933.
* L-Adrenaline <=> L-Metanephrine. S-Adenosyl-L-methionine + L-Adrenaline <=> S-Adenosyl-L-homocysteine + L-Metanephrine (R02920, EC 2.1.1.6). Catalysed by catechol O-methyltransferase: COMT, TOMT.
* L-Metanephrine <=> 3-Methoxy-4-hydroxyphenylglycolaldehyde. L-Metanephrine + H2O + Oxygen <=> 3-Methoxy-4-hydroxyphenylglycolaldehyde + Hydrogen peroxide + Methylamine (R04894, EC 1.4.3.4). Catalysed by monoamine oxidase: 115343904, 115343933.
* 3-Methoxy-4-hydroxyphenylglycolaldehyde <=> 3-Methoxy-4-hydroxymandelate. 3-Methoxy-4-hydroxyphenylglycolaldehyde + NAD+ + H2O <=> 3-Methoxy-4-hydroxymandelate + NADH + H+ (R04891, EC 1.2.1.5). Catalysed by aldehyde dehydrogenase (NAD(P)+): 115338452, 115351572, 115351573.
* 3-Methoxy-4-hydroxyphenylglycolaldehyde <=> 3-Methoxy-4-hydroxymandelate. 3-Methoxy-4-hydroxyphenylglycolaldehyde + NADP+ + H2O <=> 3-Methoxy-4-hydroxymandelate + NADPH + H+ (R04892, EC 1.2.1.5). Catalysed by aldehyde dehydrogenase (NAD(P)+): 115338452, 115351572, 115351573.
* 3,4-Dihydroxymandelaldehyde <=> 3,4-Dihydroxyphenylethyleneglycol. 3,4-Dihydroxyphenylethyleneglycol + NAD+ <=> 3,4-Dihydroxymandelaldehyde + NADH + H+ (R04880, EC 1.1.1.1). Catalysed by S-(hydroxymethyl)glutathione dehydrogenase / alcohol dehydrogenase: 115340783; alcohol dehydrogenase 1/7: 115340754, 115340795.
* 3,4-Dihydroxyphenylethyleneglycol <=> 3-Methoxy-4-hydroxyphenylethyleneglycol. S-Adenosyl-L-methionine + 3,4-Dihydroxyphenylethyleneglycol <=> S-Adenosyl-L-homocysteine + 3-Methoxy-4-hydroxyphenylethyleneglycol (R04881, EC 2.1.1.6). Catalysed by catechol O-methyltransferase: COMT, TOMT.
* 3,4-Dihydroxymandelaldehyde <=> 3,4-Dihydroxymandelate. 3,4-Dihydroxymandelaldehyde + NAD+ + H2O <=> 3,4-Dihydroxymandelate + NADH + H+ (R04882, EC 1.2.1.5). Catalysed by aldehyde dehydrogenase (NAD(P)+): 115338452, 115351572, 115351573.
* 3,4-Dihydroxymandelate <=> 3-Methoxy-4-hydroxymandelate. S-Adenosyl-L-methionine + 3,4-Dihydroxymandelate <=> S-Adenosyl-L-homocysteine + 3-Methoxy-4-hydroxymandelate (R04887, EC 2.1.1.6). Catalysed by catechol O-methyltransferase: COMT, TOMT.
* 3,4-Dihydroxymandelaldehyde <=> 3,4-Dihydroxymandelate. 3,4-Dihydroxymandelaldehyde + NADP+ + H2O <=> 3,4-Dihydroxymandelate + NADPH + H+ (R04883, EC 1.2.1.5). Catalysed by aldehyde dehydrogenase (NAD(P)+): 115338452, 115351572, 115351573.
* L-Noradrenaline <=> L-Normetanephrine. S-Adenosyl-L-methionine + L-Noradrenaline <=> S-Adenosyl-L-homocysteine + L-Normetanephrine (R02534, EC 2.1.1.6). Catalysed by catechol O-methyltransferase: COMT, TOMT.
* L-Normetanephrine <=> 3-Methoxy-4-hydroxyphenylglycolaldehyde. L-Normetanephrine + H2O + Oxygen <=> 3-Methoxy-4-hydroxyphenylglycolaldehyde + Ammonia + Hydrogen peroxide (R04893, EC 1.4.3.4). Catalysed by monoamine oxidase: 115343904, 115343933.
* L-Glutamate 5-semialdehyde <=> L-Glutamate. L-Glutamate 5-semialdehyde + NAD+ + H2O <=> L-Glutamate + NADH + H+ (R00245, EC 1.2.1.88). Catalysed by 1-pyrroline-5-carboxylate dehydrogenase: ALDH4A1.
* 3'-Phosphoadenylyl sulfate <=> Adenylyl sulfate. 3'-Phosphoadenylyl sulfate + H2O <=> Adenylyl sulfate + Orthophosphate (R00508, EC 3.1.3.7). Catalysed by 3'(2'), 5'-bisphosphate nucleotidase: BPNT1 (115349991); Golgi-resident PAP phosphatase: BPNT2 (115340392).
* D-Galactose <=> Galactitol. D-Galactose + NADH + H+ <=> Galactitol + NAD+ (R01093, EC 1.1.1.21). Catalysed by aldehyde reductase: 115352325, 115352326, 115352327, 115352329.
* D-Galactose <=> Galactitol. D-Galactose + NADPH + H+ <=> Galactitol + NADP+ (R01095, EC 1.1.1.21). Catalysed by aldehyde reductase: 115352325, 115352326, 115352327, 115352329.
* UDP-alpha-D-galactose <=> Lactose. UDP-alpha-D-galactose + D-Glucose <=> UDP + Lactose (R00503, EC 2.4.1.22). Catalysed by beta-1,4-galactosyltransferase 1: B4GALT1; beta-1,4-galactosyltransferase 2: B4GALT2.
* Lactose <=> alpha-D-Glucose + D-Galactose. Lactose + H2O <=> alpha-D-Glucose + D-Galactose (R01678, EC 3.2.1.108, 3.2.1.23). Catalysed by lactase-phlorizin hydrolase: LCT (115342953); beta-galactosidase: GLB1.
* Raffinose <=> Sucrose. Raffinose + H2O <=> D-Galactose + Sucrose (R01103, EC 3.2.1.22). Catalysed by alpha-galactosidase: GLA (115333866).
* Melibiose <=> D-Glucose. Melibiose + H2O <=> D-Galactose + D-Glucose (R01101, EC 3.2.1.22). Catalysed by alpha-galactosidase: GLA.
* D-Gal alpha 1->6D-Gal alpha 1->6D-Glucose <=> D-Galactose. D-Gal alpha 1->6D-Gal alpha 1->6D-Glucose + H2O <=> D-Galactose + Melibiose (R05549, EC 3.2.1.22). Catalysed by alpha-galactosidase: GLA.
* Raffinose <=> Stachyose. Stachyose + H2O <=> Raffinose + D-Galactose (R03634, EC 3.2.1.22). Catalysed by alpha-galactosidase: GLA.
* 1-Alkyl-2-acylglycerol <=> 1-Alkyl-2-acylglycerophosphoethanolamine. CDP-ethanolamine + 1-Alkyl-2-acylglycerol <=> CMP + 1-Alkyl-2-acylglycerophosphoethanolamine (R06364, EC 2.7.8.1). Catalysed by ethanolaminephosphotransferase: 115340073, SELENOI; choline/ethanolamine phosphotransferase: CEPT1.
* sn-Glycerol 3-phosphate <=> Glycerone phosphate. sn-Glycerol 3-phosphate + NAD+ <=> Glycerone phosphate + NADH + H+ (R00842, EC 1.1.1.8). Catalysed by glycerol-3-phosphate dehydrogenase (NAD+): GPD1L (115339482), 115343276, GPD1 (115350996).
* sn-Glycerol 3-phosphate <=> Glycerol. ATP + Glycerol <=> ADP + sn-Glycerol 3-phosphate (R00847, EC 2.7.1.30). Catalysed by glycerol kinase: GK (115343807).
* sn-Glycerol 3-phosphate <=> Glycerone phosphate. sn-Glycerol 3-phosphate + FAD <=> Glycerone phosphate + FADH2 (R00848, EC 1.1.5.3). Catalysed by glycerol-3-phosphate dehydrogenase: GPD2 (115342682).
* Acylglycerone phosphate <=> O-Alkylglycerone phosphate. Acylglycerone phosphate + Long-chain alcohol <=> O-Alkylglycerone phosphate + Long-chain acid anion (R04311, EC 2.5.1.26). Catalysed by alkyldihydroxyacetonephosphate synthase: AGPS (115342458).
* 1-Alkyl-2-acetyl-sn-glycerol <=> 2-Acetyl-1-alkyl-sn-glycero-3-phosphocholine. CDP-choline + 1-Alkyl-2-acetyl-sn-glycerol <=> CMP + 2-Acetyl-1-alkyl-sn-glycero-3-phosphocholine (R04321, EC 2.7.8.2). Catalysed by diacylglycerol cholinephosphotransferase: CHPT1; choline/ethanolamine phosphotransferase: CEPT1.
